Fatty Acid Metabolism in Cereibacter sphaeroides ATCC 17029
Subsystem of Rhodobacter sphaeroides ATCC 17029 (jmcamza/biotech-strains-gems), a genome-scale metabolic model of Cereibacter sphaeroides ATCC 17029. It holds 3 reactions.
The model file names no subsystems; reactions are grouped by the subsystem or pathway that their identifiers have in BiGG, VMH, KEGG or MetaCyc, so a group may be only a fragment of its pathway.

1. Fatty acid oxidation (octadecanoate) (FAO3)
   ATP + 9 CoA + 8 FAD + 8 H2O + 8 NAD+ + Octadecanoate (n-C18:0) => 9 Acetyl-CoA + AMP + 8 FADH2 + 8 H+ + 8 NADH + Diphosphate  (cytosol)

2. Fatty acid synthase  n C161 (FAS161)
   4 H+ + Malonyl-CoA + 3 NADPH + O2 + Tetradecanoate (n-C14:0) => CO2 + CoA + 3 H2O + Hexadecenoate (n-C16:1) + 3 NADP+  (cytosol)

3. PLIPA1E160, EC 3.1.1.32
   H2O + Phosphatidylethanolamine (dihexadecanoyl, n-C16:0) => 2-Acyl-sn-glycero-3-phosphoethanolamine (n-C16:0) + H+ + Hexadecanoate (n-C16:0)  (cytosol)